AGORA2 Bacillus cereus str Schrouff: Arginine and proline metabolism
Organism: Bacillus cereus str Schrouff
46 reactions and 76 genes.

1. 5-deoxyadenosine nuclosidase
   5-Deoxyadenosine + Water -> 5-deoxyribose + Adenine  (cytosol)

2. acetylornithine transaminase, EC 2.6.1.11
   N(2)-acetyl-L-ornithine + 2-Oxoglutarate <-> 2-acetamido-5-oxopentanoate + L-glutamate  (cytosol)
   Genes: 718221.3.745_7.peg
   MetaNetX MNXR30610

3. glutamate 5-kinase, EC 2.7.2.11
   ATP + L-glutamate -> ADP + L-Glutamate 5-phosphate  (cytosol)
   Genes: 718221.3.1987.peg
   MetaNetX MNXR32778

4. Glutamate-5-semialdehyde dehydrogenase, reversible, EC 1.2.1.41
   L-Glutamate 5-phosphate + proton + Nicotinamide adenine dinucleotide phosphate - reduced <-> L-Glutamate 5-semialdehyde + Nicotinamide adenine dinucleotide phosphate + hydrogenphosphate  (cytosol)
   Genes: 718221.3.1988.peg
   MetaNetX MNXR2454

5. ornithine transacetylase, EC 2.3.1.35
   N(2)-acetyl-L-ornithine + L-glutamate <-> N-acetyl-L-glutamate(2-) + Ornithine  (cytosol)
   Genes: 718221.3.2754_17.peg
   MetaNetX MNXR32051

6. acetylglutamate kinase, EC 2.7.2.8
   N-acetyl-L-glutamate(2-) + ATP -> N-acetyl-L-gamma-glutamyl phosphate(3-) + ADP  (cytosol)
   Genes: 718221.3.746_19_1.peg
   MetaNetX MNXR382

7. L-Arginine:glycine amidinotransferase
   4-Aminobutanoate + L-arginine <-> 4-Guanidinobutanoate + Ornithine  (cytosol)
   Genes: WP_000667676.1 or IAW_RS28105 or IAW_RS07965

8. 4-Guanidinobutanoate amidinohydrolase
   4-Guanidinobutanoate + Water <-> 4-Aminobutanoate + Urea  (cytosol)
   Genes: IAW_RS02005

9. ornithine cyclodeaminase, EC 4.3.1.12
   Ornithine -> Ammonium + L-proline  (cytosol)
   Genes: 718221.3.4064.peg
   MetaNetX MNXR83536

10. L-ProlineNADP+ 5-oxidoreductase, EC 1.5.1.2
   Nicotinamide adenine dinucleotide phosphate + L-proline <-> 1-Pyrroline-5-carboxylate + 2 proton + Nicotinamide adenine dinucleotide phosphate - reduced  (cytosol)
   Genes: (IAW_RS30860 or WP_000956241.1 or IAW_RS09090 or WP_000360720.1 or IAW_RS09795 or WP_001041290.1 or IAW_RS03735 or WP_000027254.1) or IAW_RS02815
   MetaNetX MNXR7299

11. L-Proline,2-oxoglutarate:oxygen oxidoreductase (4-hydroxylating), EC 1.14.11.2
   2-Oxoglutarate + O2 + L-proline -> trans-4-hydroxy-L-proline + Carbon dioxide + Succinate  (cytosol)
   Genes: IAW_RS03265
   MetaNetX MNXR84019

12. trans-4-Hydroxy-L-proline 2-epimerase, EC 5.1.1.8
   trans-4-hydroxy-L-proline <-> cis-4-Hydroxy-D-proline  (cytosol)
   Genes: IAW_RS10525
   MetaNetX MNXR85052

13. cis-4-Hydroxy-D-proline:oxygen oxidoreductase (deaminating), EC 1.4.3.3
   cis-4-Hydroxy-D-proline + O2 -> 1-Pyrroline-4-hydroxy-2-carboxylate + Hydrogen peroxide + proton  (cytosol)
   Genes: IAW_RS10520
   MetaNetX MNXR5468

14. 1-Pyrroline-4-hydroxy-2-carboxylate aminohydrolase (decyclizing), EC 3.5.4.22
   1-Pyrroline-4-hydroxy-2-carboxylate + Water + proton <-> 2,5-Dioxopentanoate + Ammonium  (cytosol)
   Genes: IAW_RS10535 or IAW_RS03865
   MetaNetX MNXR93752

15. Proline dehydrogenase (trans-4-Hydroxy-L-proline), EC 1.5.99.8
   trans-4-hydroxy-L-proline + Flavin adenine dinucleotide oxidized <-> L-1-Pyrroline-3-hydroxy-5-carboxylate + Flavin adenine dinucleotide reduced + proton  (cytosol)
   Genes: IAW_RS21970
   MetaNetX MNXR85051

16. L-ProlineNAD+ 5-Oxidoreductase, EC 1.5.1.2, 1.5.99.8
   Nicotinamide adenine dinucleotide + L-proline -> 1-Pyrroline-5-carboxylate + 2 proton + Nicotinamide adenine dinucleotide - reduced  (cytosol)
   Genes: IAW_RS09090 or WP_000956241.1 or IAW_RS30860 or IAW_RS03735 or WP_000027254.1 or WP_001041290.1 or IAW_RS09795 or WP_000360720.1
   Rhea 14108; KEGG R01248; MetaNetX MNXR102303

17. Proline Dehydrogenase, EC 1.5.-.-, 1.5.99.8
   Flavin adenine dinucleotide oxidized + L-proline -> 1-Pyrroline-5-carboxylate + Flavin adenine dinucleotide reduced + proton  (cytosol)
   Genes: IAW_RS21970
   KEGG R10507; MetaNetX MNXR103187

18. proline racemase, EC 5.1.1.4
   L-proline <-> D-proline  (cytosol)
   Genes: (WP_016077556.1 or WP_016078048.1) or IAW_RS10525
   MetaNetX MNXR5681

19. ornithine transaminase, EC 2.6.1.13
   2-Oxoglutarate + Ornithine -> L-Glutamate 5-semialdehyde + L-glutamate  (cytosol)
   Genes: IAW_RS18570
   MetaNetX MNXR32050

20. Adenosylmethionine Decarboxylase, EC 4.1.1.50
   S-Adenosyl-L-methionine + proton -> S-Adenosylmethioninamine + Carbon dioxide  (cytosol)
   Genes: IAW_RS01625 or IAW_RS22860
   Rhea 15984; KEGG R00178; MetaNetX MNXR95455

21. allophanate hydrolase, EC 3.5.1.54
   Allophanate + Water + 3 proton -> 2 Carbon dioxide + 2 Ammonium  (cytosol)
   Genes: IAW_RS09330 and IAW_RS09325
   MetaNetX MNXR81667

22. amidase, EC 3.5.1.4
   4-Guanidinobutanamide + Water -> 4-Guanidinobutanoate + Ammonium  (cytosol)
   Genes: IAW_RS04250
   MetaNetX MNXR81677

23. amidase, EC 3.5.1.4
   Water + 2-Phenylacetamide -> Ammonium + phenylacetate  (cytosol)
   Genes: IAW_RS04250
   MetaNetX MNXR81678

24. amidase, EC 3.5.1.4
   Acetamide + Water -> Acetate + Ammonium  (cytosol)
   Genes: IAW_RS04250
   MetaNetX MNXR81680

25. amidase, EC 3.5.1.4
   Acrylamide + Water -> acrylate + Ammonium  (cytosol)
   Genes: IAW_RS04250
   MetaNetX MNXR81681

26. Arginine deiminase, EC 3.5.3.6
   L-arginine + Water -> L-citrulline + Ammonium  (cytosol)
   Genes: (WP_000682343.1 or IAW_RS27270) or (WP_000682343.1 or IAW_RS27270)
   MetaNetX MNXR81722

27. arginine decarboxylase, EC 4.1.1.19
   L-arginine + proton -> agmatinium(2+) + Carbon dioxide  (cytosol)
   Genes: IAW_RS04620 or WP_001073008.1 or WP_000084903.1
   MetaNetX MNXR778

28. agmatinase, EC 3.5.3.11
   agmatinium(2+) + Water -> Putrescine + Urea  (cytosol)
   Genes: WP_001209831.1 or IAW_RS23685
   MetaNetX MNXR558

29. Spermidine:putrescine 4-aminobutyltransferase
   Putrescine + Spermidine <-> trimethylenediaminium + Homospermidine  (cytosol)
   Genes: (IAW_RS03165 or WP_000103895.1) or WP_000504772.1

30. Putrescine:putrescine 4-aminobutyltransferase (ammonia-forming)
   2 Putrescine <-> Homospermidine + Ammonium  (cytosol)
   Genes: IAW_RS03165 or WP_000103895.1

31. Carbamate kinase, EC 2.7.2.2
   ATP + Carbon dioxide + Ammonium <-> ADP + Carbamoyl phosphate + 2 proton  (cytosol)
   Genes: WP_000113953.1 or IAW_RS27285
   MetaNetX MNXR81878

32. N-acetylornithine carbamoyltransferase, EC 2.1.3.9
   N(2)-acetyl-L-ornithine + Carbamoyl phosphate -> N-Acetyl-L-citrulline + hydrogenphosphate  (cytosol)
   Genes: IAW_RS06415 or WP_000068269.1 or WP_000019774.1 or IAW_RS07955
   MetaNetX MNXR8742

33. Creatinine iminohydrolase
   creatinine + Water + proton <-> N-Methylhydantoin + Ammonium  (cytosol)
   Genes: IAW_RS03855

34. L-Erythro-4-Hydroxyglutamate:2-Oxoglutarate Aminotransferase, EC 2.6.1.1
   2-Oxoglutarate + erythro-4-hydroxy-L-glutamate(1-) -> 4-hydroxy-2-oxoglutarate(2-) + L-glutamate  (cytosol)
   Genes: IAW_RS16670 or IAW_RS14840 or WP_016077929.1 or IAW_RS09495 or IAW_RS21330 or IAW_RS06015
   MetaNetX MNXR33771

35. gamma-glutamyl-gamma aminobutyric acid dehydrogenase, EC 1.2.1.-
   gamma-glutamyl-gamma-butyraldehyde + Water + Nicotinamide adenine dinucleotide phosphate <-> gamma-glutamyl-gamma aminobutyric acid + 2 proton + Nicotinamide adenine dinucleotide phosphate - reduced  (cytosol)
   Genes: WP_000414849.1 or IAW_RS12985 or WP_000591707.1 or IAW_RS05680
   MetaNetX MNXR2598

36. Gamma-glutamyl-gamma aminobutyric acid dehydrogenase, NAD, EC 1.2.1.-
   gamma-glutamyl-gamma-butyraldehyde + Water + Nicotinamide adenine dinucleotide <-> gamma-glutamyl-gamma aminobutyric acid + 2 proton + Nicotinamide adenine dinucleotide - reduced  (cytosol)
   Genes: IAW_RS05680 or IAW_RS12985 or WP_000414849.1 or WP_000591707.1
   MetaNetX MNXR85589

37. S-Adenosyl-L-methionine:[myelin-basic-protein]-arginine N-omega methyltransferase
   S-Adenosyl-L-methionine + [Myeline basic protein] L-arginine <-> S-Adenosyl-L-homocysteine + proton + [Myeline basic protein] N(omega)-methyl-L-arginine  (cytosol)
   Genes: WP_000649726.1

38. methylthioadenosine nucleosidase, EC 3.2.2.16
   5-Methylthioadenosine + Water -> 5-Methylthio-D-ribose + Adenine  (cytosol)
   Genes: (IAW_RS12130 or IAW_RS02595 or IAW_RS10370) and (IAW_RS10370 or IAW_RS02595 or WP_000742457.1 or IAW_RS12130)
   MetaNetX MNXR3638

39. 5-methylthioribose kinase, EC 2.7.1.100
   5-Methylthio-D-ribose + ATP -> 5-Methylthio-5-deoxy-D-ribose 1-phosphate + ADP + proton  (cytosol)
   Genes: (IAW_RS04255 or IAW_RS27140) or (WP_000033215.1 or WP_016077282.1)
   MetaNetX MNXR3651

40. 5-Methylthioribose-1-Phosphate Isomerase, EC 5.3.1.23
   5-Methylthio-5-deoxy-D-ribose 1-phosphate <-> 5-Methylthio-5-deoxy-D-ribulose 1-phosphate  (cytosol)
   Genes: IAW_RS04260 or IAW_RS27145
   Rhea 19992; KEGG R04420; MetaNetX MNXR101759

41. 5-Methylthio-5-Deoxy-D-Ribulose 1-Phosphate Dehydratase, EC 4.2.1.109
   5-Methylthio-5-deoxy-D-ribulose 1-phosphate -> 2,3-diketo-5-methylthio-1-phosphopentane + Water  (cytosol)
   Genes: WP_000811319.1 or IAW_RS04230
   Rhea 15552; KEGG R07392; MetaNetX MNXR101445

42. Nitric Oxide Synthase (Intermediate Forming), EC 1.14.13.39
   L-arginine + proton + Nicotinamide adenine dinucleotide phosphate - reduced + O2 -> Water + Nicotinamide adenine dinucleotide phosphate + N-(omega)-Hydroxyarginine  (cytosol)
   Genes: IAW_RS24060
   MetaNetX MNXR102006

43. N-(omega)-Hydroxyarginine,NADPH:oxygen oxidoreductase (nitric-oxide-forming), EC 1.14.13.165
   Nicotinamide adenine dinucleotide phosphate - reduced + 2 N-(omega)-Hydroxyarginine + 2 O2 -> 2 L-citrulline + 2 Water + proton + Nicotinamide adenine dinucleotide phosphate + 2 Nitric oxide  (cytosol)
   Genes: IAW_RS24060
   MetaNetX MNXR79457

44. Succinylarginine dihydrolase, EC 2.6.1.69
   2 Water + 2 proton + N2-Succinyl-L-arginine -> Carbon dioxide + 2 Ammonium + N2-Succinyl-L-ornithine  (cytosol)
   Genes: WP_000682343.1 or IAW_RS27270
   MetaNetX MNXR84149

45. Spermidine acetyltransferase, EC 2.3.1.57
   Acetyl-CoA + Spermidine -> N(1)-acetylspermidinium(2+) + Coenzyme A + proton  (cytosol)
   Genes: WP_016078157.1 or IAW_RS22320
   MetaNetX MNXR104491

46. Spermidine acetyltransferase (N8), EC 2.3.1.57, 2.6.1.29
   Acetyl-CoA + Spermidine -> Coenzyme A + proton + N(8)-acetylspermidinium(2+)  (cytosol)
   Genes: IAW_RS22320 or WP_016078157.1
   MetaNetX MNXR104492

Genes: IAW_RS10535, IAW_RS03865, IAW_RS02005, IAW_RS10525, IAW_RS10520, 718221.3.746_19_1.peg, IAW_RS06415, WP_000068269.1, WP_000019774.1, IAW_RS07955, 718221.3.745_7.peg, IAW_RS01625, IAW_RS22860, WP_001209831.1, IAW_RS23685, IAW_RS09330, IAW_RS09325, IAW_RS04250, WP_000667676.1, IAW_RS28105, IAW_RS07965, WP_000682343.1, IAW_RS27270, IAW_RS04620, WP_001073008.1, WP_000084903.1, WP_000113953.1, IAW_RS27285, IAW_RS03855, IAW_RS16670, IAW_RS14840, WP_016077929.1, IAW_RS09495, IAW_RS21330, IAW_RS06015, 718221.3.1988.peg, WP_000414849.1, IAW_RS12985, WP_000591707.1, IAW_RS05680, 718221.3.1987.peg, WP_000649726.1, WP_000811319.1, IAW_RS04230, IAW_RS12130, IAW_RS02595, IAW_RS10370, WP_000742457.1, IAW_RS04260, IAW_RS27145, IAW_RS04255, IAW_RS27140, WP_000033215.1, WP_016077282.1, IAW_RS24060, 718221.3.4064.peg, IAW_RS18570, 718221.3.2754_17.peg, IAW_RS30860, WP_000956241.1, IAW_RS09090, WP_000360720.1, IAW_RS09795, WP_001041290.1, IAW_RS03735, WP_000027254.1, IAW_RS02815, IAW_RS03265, IAW_RS21970, WP_016077556.1, WP_016078048.1, IAW_RS03165, WP_000103895.1, WP_000504772.1, WP_016078157.1, IAW_RS22320